EMBL GEMs Marmoricola scoriae DSM 22127: Citric Acid Cycle
Organism: Marmoricola scoriae DSM 22127
8 reactions and 13 genes.
The model file names no subsystems; reactions are grouped by the subsystem or pathway that their identifiers have in BiGG, VMH, KEGG or MetaCyc, so a group may be only a fragment of its pathway.

- CoA + S Succinyldihydrolipoamide → Succinyl-CoA + Dihydrolipoamide in the cytosol. Oxoglutarate dehydrogenase (dihydrolipoamide S-succinyltransferase) (EC 2.3.1.61), encoded by WP_091725804.1 or WP_091731501.1.
- ATP + CoA + Succinate ⇌ ADP + Phosphate + Succinyl-CoA in the cytosol. Succinyl-CoA synthetase (ADP-forming) (EC 6.2.1.5), encoded by WP_091728336.1 and WP_091728339.1.
- Fumarate + H2O ⇌ L-Malate in the cytosol. Fumarase (EC 4.2.1.2), encoded by WP_091729082.1 or WP_091729094.1.
- L-Malate + NAD+ ⇌ H+ + NADH + Oxaloacetate in the cytosol. Malate dehydrogenase (EC 1.1.1.37), encoded by WP_091728320.1.
- Acetyl-CoA + H2O + Oxaloacetate → Citrate + CoA + H+ in the cytosol. Citrate synthase (EC 2.3.3.3), encoded by WP_091728835.1 or WP_091729322.1 or WP_091730580.1.
- Citrate ⇌ Isocitrate in the cytosol. Aconitase (EC 4.2.1.3), encoded by WP_091727463.1.
- Isocitrate + NADP+ ⇌ 2-Oxoglutarate + CO2 + NADPH in the cytosol. Isocitrate dehydrogenase (NADP) (EC 1.1.1.42), encoded by WP_091728302.1.
- 2-Oxoglutarate + H+ → CO2 + Succinic semialdehyde in the cytosol. 2 oxoglutarate decarboxylase (EC 4.1.1.71), encoded by WP_091732612.1.